Cardiolipin Biosynthesis CL(20:3(11Z,14Z,17Z)/18:1(9Z)/14:0/22:5(4Z,7Z,10Z,13Z,16Z)) (SMP0699262)

Organism: Rattus norvegicus
Category: Metabolite Pathway / Metabolic

Description:
Cardiolipin (CL) is an important component of the inner mitochondrial membrane where it constitutes about 20% of the total lipid composition. It is essential for the optimal function of numerous enzymes that are involved in mitochondrial energy metabolism (Wikipedia). Cardiolipin biosynthesis occurs mainly in the mitochondria, but there also exists an alternative synthesis route for CDP-diacylglycerol that takes place in the endoplasmic reticulum. This second route may supplement this pathway. All membrane-localized enzymes are coloured dark green in the image. First, dihydroxyacetone phosphate (or glycerone phosphate) from glycolysis is used by the cytosolic enzyme glycerol-3-phosphate dehydrogenase [NAD(+)] to synthesize sn-glycerol 3-phosphate. Second, the mitochondrial outer membrane enzyme glycerol-3-phosphate acyltransferase esterifies an acyl-group to the sn-1 position of sn-glycerol 3-phosphate to form 1-acyl-sn-glycerol 3-phosphate (lysophosphatidic acid or LPA). Third, the enzyme 1-acyl-sn-glycerol-3-phosphate acyltransferase converts LPA into phosphatidic acid (PA or 1,2-diacyl-sn-glycerol 3-phosphate) by esterifying an acyl-group to the sn-2 position of the glycerol backbone. PA is then transferred to the inner mitochondrial membrane to continue cardiolipin synthesis. Fourth, magnesium-dependent phosphatidate cytidylyltransferase catalyzes the conversion of PA into CDP-diacylglycerol. Fifth, CDP-diacylglycerol--glycerol-3-phosphate 3-phosphatidyltransferase synthesizes phosphatidylglycerophosphate (PGP). Sixth, phosphatidylglycerophosphatase and protein-tyrosine phosphatase dephosphorylates PGP to form phosphatidylglycerol (PG). Last, cardiolipin synthase catalyzes the synthesis of cardiolipin by transferring a phosphatidyl group from a second CDP-diacylglycerol to PG. It requires a divalent metal cation cofactor.

References:
PMID 15057822, PMID 22673903, PMID 15489334, PMID 15632090